E. coli iJR904 (bioasp/meneco-pp): Nitrogen metabolism
Organism: an organism or community that the file does not name
3 reactions.
The model file names no subsystems; reactions are grouped by the subsystem or pathway that their identifiers have in BiGG, VMH, KEGG or MetaCyc, so a group may be only a fragment of its pathway.

reaction | equation | compartment | EC | gene rule | PMID
Allantoinase | Allantoin + H2O => H+ + Allantoate | cytosol | 3.5.2.5 | - | -
Cyanate aminohydrolase | Cyanate + 3 H+ + Bicarbonate => 2 CO2 + Ammonium | cytosol | 4.2.1.104 | - | -
Ureidoglycolate hydrolase | H2O + 2 H+ + (-)-Ureidoglycolate => CO2 + 2 Ammonium + Glyoxylate | cytosol | 3.5.1.116, 3.5.3.19 | - | -